pyruvate fermentation to isobutanol (engineered) in an organism or community that the file does not name
Subsystem of L_lactis_310 (DriesClose/Validation-PaRMMoSaHN), a genome-scale metabolic model of an organism or community that the file does not name. It holds 36 reactions and 13 genes.

1. Ethanol:NAD+ oxidoreductase, EC 1.1.1.1
   NAD + Ethanol <=> H+ + NADH + Acetaldehyde  (cytosol)
   Genes: MAHDIM_12250

2. Glycerol:NAD+ oxidoreductase, EC 1.1.1.1
   NAD + Glycerol <=> H+ + NADH + D-Glyceraldehyde  (cytosol)
   Genes: MAHDIM_01965 or MAHDIM_02315 or MAHDIM_10890 or MAHDIM_12250

3. Retinol:NAD+ oxidoreductase, EC 1.1.1.1
   NAD + Retinol <=> H+ + NADH + Retinal  (cytosol)
   Genes: MAHDIM_00735 or MAHDIM_12250

4. Propane-1,3-diol:NAD+ 1-oxidoreductase, EC 1.1.1.1
   H+ + NADH + Propanal <=> NAD + Optal  (cytosol)
   Genes: MAHDIM_12250

5. Phenylethylalcohol:NAD+ oxidoreductase, EC 1.1.1.1
   NAD + 2-phenylethanol <=> H+ + NADH + alpha-Tolualdehyde  (cytosol)
   Genes: MAHDIM_12250

6. 4-Hydroxyphenylethanol:NAD+ oxidoreductase, EC 1.1.1.1
   NAD + Tyrosol <=> H+ + NADH + 4-Hydroxyphenylacetaldehyde  (cytosol)
   Genes: MAHDIM_12250

7. rxn03282, EC 1.1.1.1
   NAD + 5beta-Cholestane-3alpha,7alpha,26-triol <=> H+ + NADH + 3alpha,7alpha-Dihydroxy-5beta-cholestan-26-al  (cytosol)
   Genes: MAHDIM_12250

8. 3,4-Dihydroxyphenylethyleneglycol:NAD+ oxidoreductase, EC 1.1.1.1
   NAD + 3,4-Dihydroxyphenylethyleneglycol <=> H+ + NADH + 3,4-Dihydroxymandelaldehyde  (cytosol)
   Genes: MAHDIM_12250

9. 3-Methylbutanol:NAD(P) oxidoreductase, EC 1.1.1.1
   NAD + Isoamyl alcohol <=> H+ + NADH + 3-Methylbutanal  (cytosol)
   Genes: MAHDIM_12250

10. 1-hydroxymethylnaphthalene:NAD+ oxidoreductase, EC 1.1.1.1
   NAD + 1-Naphthalenemethanol <=> H+ + NADH + 1-Naphthaldehyde  (cytosol)
   Genes: MAHDIM_12250

11. (2-naphthyl)methanol:NAD+ oxidoreductase, EC 1.1.1.1
   NAD + (2-Naphthyl)methanol <=> H+ + NADH + 2-Naphthaldehyde  (cytosol)
   Genes: MAHDIM_12250

12. Trichloroethanol:NAD+ oxidoreductase, EC 1.1.1.1
   H+ + NADH + Chloral hydrate => H2O + NAD + Trichloroethanol  (cytosol)
   Genes: MAHDIM_12250

13. alcophosphamide:NAD+ oxidoreductase, EC 1.1.1.1
   H+ + NADH + Aldophosphamide <=> NAD + Alcophosphamide  (cytosol)
   Genes: MAHDIM_12250

14. 2-phenyl-1,3-propanediol monocarbamate:NAD+ oxidoreductase, EC 1.1.1.1
   NAD + 2-Phenyl-1,3-propanediol monocarbamate <=> H+ + NADH + 3-Carbamoyl-2-phenylpropionaldehyde  (cytosol)
   Genes: MAHDIM_12250

15. 4-hydroxy-5-phenyltetrahydro-1,3-oxazin-2-one:NAD+ oxidoreductase, EC 1.1.1.1
   NAD + 4-Hydroxy-5-phenyltetrahydro-1,3-oxazin-2-one <=> H+ + NADH + 5-Phenyl-1,3-oxazinane-2,4-dione  (cytosol)
   Genes: MAHDIM_12250

16. trans-3-Chloro-2-propene-1-ol:NAD+ oxidoreductase, EC 1.1.1.1
   NAD + trans-3-Chloro-2-propene-1-ol <=> H+ + NADH + 3-Chloroallyl aldehyde  (cytosol)
   Genes: MAHDIM_12250

17. cis-3-Chloro-2-propene-1-ol:NAD+ oxidoreductase, EC 1.1.1.1
   NAD + cis-3-Chloro-2-propene-1-ol <=> H+ + NADH + cis-3-Chloroallyl aldehyde  (cytosol)
   Genes: MAHDIM_12250

18. (R)-2,3-Dihydroxy-3-methylbutanoate:NADP+ oxidoreductase (isomerizing), EC 1.1.1.86, 1.1.1.89
   NADP + (2R)-2,3-dihydroxy-3-methylbutanoate <=> H+ + NADPH + (2S)-2-hydroxy-2-methyl-3-oxobutanoate  (cytosol)
   Genes: MAHDIM_06905

19. (S)-2-Acetolactate pyruvate-lyase (carboxylating), EC 2.2.1.6, 4.1.3.18
   TPP + (2S)-2-hydroxy-2-methyl-3-oxobutanoate <=> Pyruvate + 2-Hydroxyethyl-ThPP  (cytosol)
   Genes: (MAHDIM_06735 or MAHDIM_06895 or MAHDIM_11745) and MAHDIM_06900

20. pyruvate:pyruvate acetaldehydetransferase (decarboxylating), EC 2.2.1.6, 4.1.3.18
   H+ + 2 Pyruvate => CO2 + ALCTT  (cytosol)
   Genes: (MAHDIM_06735 or MAHDIM_06895 or MAHDIM_11745) and MAHDIM_06900

21. 2-Acetolactate pyruvate-lyase (carboxylating), EC 2.2.1.6, 4.1.3.18
   ALCTT + TPP <=> Pyruvate + 2-Hydroxyethyl-ThPP  (cytosol)
   Genes: (MAHDIM_06735 or MAHDIM_06895 or MAHDIM_11745) and MAHDIM_06900

22. pyruvate:thiamin diphosphate acetaldehydetransferase (decarboxylating), EC 2.2.1.6, 4.1.3.18
   H+ + Pyruvate + TPP => CO2 + 2-Hydroxyethyl-ThPP  (cytosol)
   Genes: MAHDIM_00660 and (MAHDIM_00665 or MAHDIM_06900) and (MAHDIM_06735 or MAHDIM_06895 or MAHDIM_11745)

23. (S)-2-Aceto-2-hydroxybutanoate pyruvate-lyase (carboxylating), EC 2.2.1.6, 4.1.3.18
   2-Hydroxyethyl-ThPP + 2-Oxobutyrate <=> TPP + 2-Aceto-2-hydroxybutanoate  (cytosol)
   Genes: (MAHDIM_06735 or MAHDIM_06895 or MAHDIM_11745) and MAHDIM_06900

24. (S)-2-Aceto-2-hydroxybutanoate:NADP+ oxidoreductase (isomerizing), EC 1.1.1.86, 1.1.1.89
   2-Aceto-2-hydroxybutanoate <=> (R)-3-Hydroxy-3-methyl-2-oxopentanoate  (cytosol)
   Genes: MAHDIM_06905

25. (R)-2,3-Dihydroxy-3-methylpentanoate:NADP+ oxidoreductase (isomerizing), EC 1.1.1.86, 1.1.1.89
   NADP + 2,3-Dihydroxy-3-methylvalerate <=> H+ + NADPH + (R)-3-Hydroxy-3-methyl-2-oxopentanoate  (cytosol)
   Genes: MAHDIM_06905

26. ketol-acid reductoisomerase (2-Acetolactate), EC 1.1.1.86, 1.1.1.89
   H+ + NADPH + 2-Aceto-2-hydroxybutanoate <=> NADP + 2,3-Dihydroxy-3-methylvalerate  (cytosol)
   Genes: MAHDIM_06905

27. (R)-2,3-Dihydroxy-3-methylpentanoate hydro-lyase, EC 4.2.1.9
   2,3-Dihydroxy-3-methylvalerate => H2O + 3MOP  (cytosol)
   Genes: MAHDIM_06890

28. (3S)-3-Methyl-2-oxopentanoate carboxy-lyase, EC 4.1.1.72
   H+ + 3MOP => CO2 + 2-Methylbutanal  (cytosol)

29. dihydroxy-acid dehydratase (2,3-dihydroxy-3-methylpentanoate), EC 4.2.1.9
   2,3-Dihydroxy-3-methylvalerate => H2O + (R)-2-Oxo-3-methylpentanoate  (cytosol)
   Genes: MAHDIM_06890

30. pyruvate:2-oxobutanoate acetaldehydetransferase (decarboxylating), EC 2.2.1.6, 4.1.3.18
   H+ + Pyruvate + 2-Oxobutyrate => CO2 + 2-Aceto-2-hydroxybutanoate  (cytosol)
   Genes: (MAHDIM_06735 or MAHDIM_06895 or MAHDIM_11745) and MAHDIM_06900

31. pyruvate:pyruvate acetaldehydetransferase (decarboxylating), EC 2.2.1.6, 4.1.3.18
   H+ + 2 Pyruvate => CO2 + (2S)-2-hydroxy-2-methyl-3-oxobutanoate  (cytosol)
   Genes: (MAHDIM_06735 or MAHDIM_06895 or MAHDIM_11745) and MAHDIM_06900

32. (S)-2-Acetolactate methylmutase, EC 1.1.1.86, 1.1.1.89
   (2S)-2-hydroxy-2-methyl-3-oxobutanoate <=> 2-Oxo-3-hydroxyisovalerate  (cytosol)
   Genes: MAHDIM_06905

33. (R)-2,3-Dihydroxy-3-methylbutanoate:NADP+ oxidoreductase (isomerizing), EC 1.1.1.86, 1.1.1.89
   NADP + 2,3-Dihydroxy-isovalerate <=> H+ + NADPH + 2-Oxo-3-hydroxyisovalerate  (cytosol)
   Genes: MAHDIM_06905

34. 2,3-Dihydroxy-3-methylbutanoate:NADP+ oxidoreductase (isomerizing), EC 1.1.1.86, 1.1.1.89
   H+ + ALCTT + NADPH => NADP + 2,3-Dihydroxy-isovalerate  (cytosol)
   Genes: MAHDIM_06905

35. 2,3-Dihydroxy-3-methylbutanoate hydro-lyase, EC 4.2.1.9
   2,3-Dihydroxy-isovalerate => H2O + 3-Methyl-2-oxobutanoate  (cytosol)
   Genes: MAHDIM_06890

36. (R)-2,3-Dihydroxy-3-methylbutanoate hydro-lyase, EC 4.2.1.9
   (2R)-2,3-dihydroxy-3-methylbutanoate => H2O + 3-Methyl-2-oxobutanoate  (cytosol)
   Genes: MAHDIM_06890